KBase model GCF_000183425.1: D-Glutamine and D-glutamate metabolism
Organism: Marivirga tractuosa DSM 4126
3 reactions and 3 genes.
The model file names no subsystems; reactions are grouped by the subsystem or pathway that their identifiers have in BiGG, VMH, KEGG or MetaCyc, so a group may be only a fragment of its pathway.

1. UDP-N-acetylmuramate:L-alanine ligase (ADP-forming) (rxn02286_c0), EC 6.3.2.8
   ATP + L-Alanine + UDP-MurNAc => ADP + Phosphate + H+ + UDP-N-acetylmuramoyl-L-alanine  (cytosol)
   Genes: FTRAC_RS16465

2. UDP-N-acetylmuramoyl-L-alanine:D-glutamate ligase(ADP-forming) (rxn02008_c0), EC 6.3.2.9
   ATP + D-Glutamate + UDP-N-acetylmuramoyl-L-alanine => ADP + Phosphate + H+ + UDP-N-acetylmuramoyl-L-alanyl-D-glutamate  (cytosol)
   Genes: FTRAC_RS16450

3. glutamate racemase (rxn00193_c0), EC 5.1.1.3
   L-Glutamate <=> D-Glutamate  (cytosol)
   Genes: FTRAC_RS07870